Arginine and proline metabolism in Staphylococcus aureus subsp. aureus LGA251
Subsystem of Path2Models BMID000000142693, a genome-scale metabolic model of Staphylococcus aureus subsp. aureus LGA251. It holds 36 reactions and 26 genes.
The model assigns no subsystems; reactions are grouped by the KEGG pathway of their KEGG reaction, so a group may be only a fragment of its pathway. Arrows are two-way because the pipeline did not curate directions.

- H(+) + L-glutamine zwitterion + ADP + phosphate <=> NH4(+) + ATP + L-glutamate in the intracellular. L-Glutamate:ammonia ligase (ADP-forming) (EC 6.3.1.2), encoded by SARLGA251_12190.
- H2O + NAD(+) + L-glutamate <=> H(+) + NADH(2-) + NH4(+) + 2-oxoglutarate in the intracellular. L-glutamate:NAD+ oxidoreductase (deaminating) (EC 1.4.1.2, 1.4.1.3, 1.4.1.4), encoded by SARLGA251_08760 or SARLGA251_04050 or SARLGA251_04060.
- L-ornithinium(1+) + 2-oxoglutarate <=> L-glutamic 5-semialdehyde zwitterion + L-glutamate in the intracellular. L-Ornithine:2-oxo-acid aminotransferase (EC 2.6.1.13), encoded by SARLGA251_01560 or SARLGA251_08750.
- H2O + L-glutamic 5-semialdehyde zwitterion + NAD(+) <=> 2 H(+) + NADH(2-) + L-glutamate in the intracellular. L-Glutamate 5-semialdehyde:NAD+ oxidoreductase (EC 1.5.1.12), encoded by SARLGA251_23290.
- 2 H2O + (S)-1-pyrroline-5-carboxylate + NAD(+) <=> H(+) + NADH(2-) + L-glutamate in the intracellular. (S)-1-pyrroline-5-carboxylate:NAD+ oxidoreductase (EC 1.5.1.-, 1.5.1.12), encoded by SARLGA251_23290.
- 2 H2O + (S)-1-pyrroline-5-carboxylate + NADP(+) <=> H(+) + NADPH + L-glutamate in the intracellular. (S)-1-pyrroline-5-carboxylate:NADP+ oxidoreductase (EC 1.5.1.12), encoded by SARLGA251_23290.
- H(+) + CoA + N-acetyl-L-glutamate(2-) <=> acetyl-CoA(4-) + L-glutamate in the intracellular. acetyl-CoA:L-glutamate N-acetyltransferase (EC 2.1.4.1, 2.3.1.1), encoded by SARLGA251_01540.
- L-ornithinium(1+) + N-acetyl-L-glutamate(2-) <=> N(2)-acetyl-L-ornithine zwitterion + L-glutamate in the intracellular. N2-Acetyl-L-ornithine:L-glutamate N-acetyltransferase (EC 2.3.1.35), encoded by SARLGA251_01540.
- H2O + N(2)-acetyl-L-ornithine zwitterion <=> L-ornithinium(1+) + acetate in the intracellular. N2-Acetyl-L-ornithine amidohydrolase (EC 3.5.1.14, 3.5.1.16), encoded by SARLGA251_01540.
- H(+) + L-citrulline zwitterion + phosphate <=> L-ornithinium(1+) + carbamoyl phosphate(2-) in the intracellular. Carbamoyl-phosphate:L-ornithine carbamoyltransferase (EC 2.1.3.3), encoded by SARLGA251_10780 or SARLGA251_24060.
- H2O + L-argininium(1+) <=> L-ornithinium(1+) + urea in the intracellular. L-Arginine amidinohydrolase (EC 3.5.3.1), encoded by SARLGA251_19600.
- L-ornithinium(1+) <=> L-proline + NH4(+) in the intracellular. L-ornithine ammonia-lyase (cyclizing; L-proline-forming) (EC 4.3.1.12), encoded by SARLGA251_00920.
- 2 H(+) + urea + H2O <=> CO(2) + 2 NH4(+) in the intracellular. Urea amidohydrolase (EC 3.5.1.5), encoded by SARLGA251_20710 or SARLGA251_20720 or SARLGA251_20730.
- 2 H(+) + carbamoyl phosphate(2-) + ADP <=> CO(2) + NH4(+) + ATP in the intracellular. ATP:carbamate phosphotransferase (EC 2.7.2.2), encoded by SARLGA251_10790 or SARLGA251_24040.
- 3 H(+) + carbamoyl phosphate(2-) + 2 ADP + phosphate <=> CO(2) + NH4(+) + H2O + 2 ATP in the intracellular. Carbon-dioxide:ammonia ligase (ADP-forming,carbamate-phosphorylating) (EC 6.3.4.16), encoded by SARLGA251_10790 or SARLGA251_24040.
- H2O + L-argininium(1+) <=> NH4(+) + L-citrulline zwitterion in the intracellular. L-Arginine iminohydrolase (EC 3.5.3.15, 3.5.3.6), encoded by SARLGA251_24070 or SARLGA251_17990.
- H(+) + diphosphate(3-) + AMP + (N(omega)-L-arginino)succinate(1-) <=> L-citrulline zwitterion + ATP + L-aspartate(1-) in the intracellular. L-Citrulline:L-aspartate ligase (AMP-forming) (EC 6.3.4.5), encoded by SARLGA251_08790.
- H(+) + 2 H2O + 2 L-citrulline zwitterion + 2 nitric oxide + NADP(+) <=> 2 H(+) + 2 N(omega)-hydroxyarginine + 2 dioxygen + NADPH in the intracellular. N-(omega)-Hydroxyarginine,NADPH:oxygen oxidoreductase (nitric-oxide-forming) (EC 1.14.13.165, 1.14.13.39), encoded by SARLGA251_17990.
- H(+) + dioxygen + NADPH + L-argininium(1+) <=> H(+) + N(omega)-hydroxyarginine + H2O + NADP(+) in the intracellular. L-Arginine,NADPH:oxygen oxidoreductase (N-(omega)-hydroxyarginine-forming) (EC 1.14.13.165, 1.14.13.39), encoded by SARLGA251_17990.
- H(+) + N-acetyl-L-gamma-glutamyl phosphate(3-) + NADPH <=> 2-acetamido-5-oxopentanoate + NADP(+) + phosphate in the intracellular. N-acetyl-L-glutamate-5-semialdehyde:NADP+ 5-oxidoreductase (phosphrylating) (EC 1.2.1.38), encoded by SARLGA251_01550.
- 2 H(+) + (S)-1-pyrroline-5-carboxylate + NADPH <=> L-proline + NADP(+) in the intracellular. L-Proline:NADP+ 5-oxidoreductase (EC 1.5.1.2), encoded by SARLGA251_14110 or SARLGA251_16540.
- H(+) + H(+) + NADPH + 1-pyrroline-3-hydroxy-5-carboxylate <=> NADP(+) + trans-4-hydroxy-L-proline zwitterion in the intracellular. trans-4-Hydroxy-L-proline:NADP+ 5-oxidoreductase (EC 1.5.1.12, 1.5.1.2), encoded by SARLGA251_14110.
- H(+) + H(+) + NADH(2-) + 1-pyrroline-3-hydroxy-5-carboxylate <=> NAD(+) + trans-4-hydroxy-L-proline zwitterion in the intracellular. trans-4-Hydroxy-L-proline:NAD+ 5-oxidoreductase (EC 1.5.1.12, 1.5.1.2), encoded by SARLGA251_14110.
- H(+) + FADH2 + 1-pyrroline-3-hydroxy-5-carboxylate <=> trans-4-hydroxy-L-proline zwitterion + FAD in the intracellular. trans-4-Hydroxy-L-proline:(acceptor) oxidoreductase (EC 1.5.-.-, 1.5.1.12, 1.5.99.8), encoded by SARLGA251_14110.
- H(+) + H(+) + NADH(2-) + (S)-1-pyrroline-5-carboxylate <=> L-proline + NAD(+) in the intracellular. L-Proline:NAD+ 5-oxidoreductase (EC 1.5.1.2, 1.5.99.8), encoded by SARLGA251_14110 or SARLGA251_16540.
- 2 H2O + NAD(+) + 1-pyrroline-3-hydroxy-5-carboxylate <=> H(+) + NADH(2-) + 4-hydroxy-L-glutamate(1-) in the intracellular. L-1-Pyrroline-3-hydroxy-5-carboxylate:NAD+ oxidoreductase (EC 1.5.1.-, 1.5.1.12), encoded by SARLGA251_23290.
- 2 H2O + NADP(+) + 1-pyrroline-3-hydroxy-5-carboxylate <=> H(+) + 4-hydroxy-L-glutamate(1-) + NADPH in the intracellular. L-1-Pyrroline-3-hydroxy-5-carboxylate:NADP+ oxidoreductase (EC 1.5.1.12), encoded by SARLGA251_23290.
- H2O + L-4-hydroxyglutamate semialdehyde + NAD(+) <=> 2 H(+) + NADH(2-) + 4-hydroxy-L-glutamate(1-) in the intracellular. L-erythro-4-Hydroxyglutamate:NAD+ oxidoreductase (EC 1.5.1.12, 1.5.99.8), encoded by SARLGA251_23290 or SARLGA251_16540.
- 4-hydroxy-L-glutamate(1-) + oxaloacetate <=> D-4-hydroxy-2-oxoglutarate + D-aspartate(1-) in the intracellular. D-Aspartate:2-oxoglutarate aminotransferase (EC 2.6.1.21), encoded by SARLGA251_16400.
- 2-oxoglutarate + 4-hydroxy-L-glutamate(1-) <=> L-glutamate + D-4-hydroxy-2-oxoglutarate in the intracellular. L-erythro-4-hydroxyglutamate:2-oxoglutarate aminotransferase (EC 2.6.1.1, 2.6.1.23), encoded by SARLGA251_16400.
- H2O + L-glutamine zwitterion <=> NH4(+) + L-glutamate in the intracellular. L-Glutamine amidohydrolase (EC 1.4.1.13, 1.4.7.1, 3.5.1.2, 3.5.1.38, 4.3.3.6, 6.3.5.4, 6.3.5.5), encoded by SARLGA251_12190.
- H2O + NADP(+) + L-glutamate <=> H(+) + NH4(+) + 2-oxoglutarate + NADPH in the intracellular. L-Glutamate:NADP+ oxidoreductase (deaminating) (EC 1.4.1.13, 1.4.1.2, 1.4.1.3, 1.4.1.4), encoded by SARLGA251_04050 or SARLGA251_04060 or SARLGA251_08760.
- H(+) + AH2 + (S)-1-pyrroline-5-carboxylate <=> L-proline + an oxidized electron acceptor in the intracellular. L-proline:(acceptor) oxidoreductase (EC 1.5.99.8), encoded by SARLGA251_16540 or SARLGA251_14110.
- 4 H2O + 2 L-citrulline zwitterion + 2 nitric oxide + 3 NADP(+) <=> H(+) + 4 dioxygen + 3 NADPH + 2 L-argininium(1+) in the intracellular. L-Arginine,NADPH:oxygen oxidoreductase (nitric-oxide-forming) (EC 1.14.13.165, 1.14.13.39), encoded by SARLGA251_17990 or SARLGA251_24070.
- L-argininium(1+) + fumarate(2-) <=> (N(omega)-L-arginino)succinate(1-) in the intracellular. 2-(Nomega-L-arginino)succinate arginine-lyase (fumarate-forming) (EC 4.3.2.1), encoded by SARLGA251_08780.
- ATP + N-acetyl-L-glutamate(2-) <=> N-acetyl-L-gamma-glutamyl phosphate(3-) + ADP in the intracellular. ATP:N-acetyl-L-glutamate 5-phosphotransferase (EC 2.7.2.8), encoded by SARLGA251_01530.